AGORA2 Enterococcus faecalis B3126: Glutamate metabolism
Organism: Enterococcus faecalis B3126
6 reactions and 6 genes.

- D-Glutamate ⇌ L-glutamate in the cytosol. glutamate racemase (EC 5.1.1.3), encoded by 1157364.3.1113.peg. MetaNetX MNXR31606.
- 2-Oxoglutarate + L-alanine ⇌ L-glutamate + Pyruvate in the cytosol. L-Alanine Transaminase (EC 2.6.1.2), encoded by 1157364.3.1297.peg. Rhea 19456; KEGG R00258; MetaNetX MNXR95698.
- ATP + L-glutamate + Ammonium → ADP + L-glutamine + proton + hydrogenphosphate in the cytosol. Glutamine Synthetase (EC 6.3.1.2), encoded by 1157364.3.2103_18.peg. Rhea 16172; KEGG R00253; MetaNetX MNXR100024.
- 2 L-glutamate + Nicotinamide adenine dinucleotide phosphate ⇌ 2-Oxoglutarate + L-glutamine + proton + Nicotinamide adenine dinucleotide phosphate - reduced in the cytosol. L-Glutamate:NADP+ oxidoreductase (transaminating) (EC 1.4.1.13), encoded by unknown gene and (SAU_RS16480 or SAU_RS16380). MetaNetX MNXR31609.
- 2-Oxoglutarate + L-glutamine + proton + Nicotinamide adenine dinucleotide - reduced → 2 L-glutamate + Nicotinamide adenine dinucleotide in the cytosol. glutamate synthase (NADH2) (EC 1.4.1.13), encoded by 1157364.3.2393_2.peg. MetaNetX MNXR31608.
- 1-Pyrroline-5-carboxylate + 2 Water + Nicotinamide adenine dinucleotide → L-glutamate + proton + Nicotinamide adenine dinucleotide - reduced in the cytosol. 1-pyrroline-5-carboxylate dehydrogenase (EC 1.5.1.12), no gene assigned. MetaNetX MNXR69619.

Genes: 1157364.3.1297.peg, 1157364.3.2103_18.peg, SAU_RS16480, SAU_RS16380, 1157364.3.1113.peg, 1157364.3.2393_2.peg